364 (emmaatlls/git_repository_emma): genome-scale metabolic model of an organism or community that the file does not name
File 364.xml in the GitHub repository emmaatlls/git_repository_emma.

The model has 2447 reactions, 1664 metabolites and 949 genes. Metabolites by compartment: cytosol 1080, extracellular space 298, periplasm 286.
The model file names no subsystems; reactions are grouped by the subsystem or pathway that their identifiers have in BiGG, VMH, KEGG or MetaCyc, so a group may be only a fragment of its pathway.

Subsystems (reactions, genes):
- Reactions with no subsystem: 302, 11
- Transport, Inner Membrane: 212, 82
- Transport: 128, 56
- Cofactor and Prosthetic Group Biosynthesis: 119, 115
- Transport, Outer Membrane Porin: 112, 8
- Alternate Carbon Metabolism: 108, 87
- Nucleotide Salvage Pathway: 97, 78
- Glycerophospholipid metabolism: 94, 17
- Fatty Acid Metabolism: 89, 7
- PHAs Metabolism: 79, 3
- Transport, Outer Membrane: 74, 25
- Inorganic Ion Transport and Metabolism: 54, 48
- Membrane Lipid Metabolism: 46, 15
- Cell Envelope Biosynthesis: 45, 32
- Arginine and proline metabolism: 38, 30
- Transport, extracellular: 36, 24
- Cholesterol degradation: 29, 4
- Murein Recycling: 28, 29
- Amino Acid Metabolism: 27, 4
- Purine and Pyrimidine Biosynthesis: 26, 28
- Oxidative Phosphorylation: 26, 56
- Valine, leucine, and isoleucine metabolism: 23, 20
- Glycolysis / Gluconeogenesis: 22, 32
- Methionine Metabolism: 20, 19
- Tyrosine, Tryptophan, and Phenylalanine Metabolism: 19, 23
- Alternate Carbon and Nitrogen source, Amines and Polyamines Metabolism: 18, 5
- Transport, solvent extrusion: 17, 11
- Exchange and demand reactions: 16, 0
- Threonine and Lysine Metabolism: 16, 22
- Pyruvate metabolism: 15, 14
- Histidine metabolism: 15, 16
- Butanoate metabolism: 14, 9
- Pentose phosphate pathway: 14, 12
- Glycine and Serine Metabolism: 13, 11
- Folate Metabolism: 13, 16
- Citric Acid Cycle: 12, 18
- Murein Biosynthesis: 12, 11
- Lipids: 11, 7
- Cysteine Metabolism: 11, 17
- Iron uptake and metabolism: 11, 11
- Xenobiotic tolerance: 11, 6
- Lipopolysaccharide Biosynthesis / Recycling: 11, 9
- Lysine metabolism: 10, 7
- Amino acids and related molecules: 10, 5
- ATP-driven transport: 10, 3
- Alternate Carbon and Nitrogen source, D Amino acids Metabolism: 9, 1
- Nitrogen metabolism: 9, 7
- Valine, leucine and isoleucine degradation: 9, 13
- Alanine and Aspartate Metabolism: 8, 12
- Starch and sucrose metabolism: 8, 8
- Metabolite Repair: 8, 2
- Aromatic Compounds Degradation, B Ketoadipate pathway: 7, 3
- Fructose and mannose metabolism: 7, 5
- Fatty Acid Degradation: 7, 5
- Methylglyoxal Metabolism: 7, 11
- Phenylalanine, tyrosine and tryptophan biosynthesis: 7, 6
- Fatty acid activation: 7, 1
- Anaplerotic Reactions: 7, 8
- Lipid Metabolism: 6, 3
- Selenoamino acid metabolism: 6, 3
- Nucleotide Metabolism: 6, 4
- Other Amino Acid Metabolism: 5, 4
- Vitamins and Cofactor Biosynthesis: 5, 3
- Purine metabolism: 5, 2
- Sulfur metabolism: 5, 4
- Glycine, serine and threonine metabolism: 5, 8
- Aromatic Compound degradation: 5, 4
- Heavy Metal Tolerance: 5, 4
- Secondary transporters: 5, 5
- Glutamate metabolism: 5, 6
- Tyrosine metabolism: 4, 6
- Transport, ABC system: 4, 4
- Carbohydrate Metabolism: 4, 3
- Propanoate metabolism: 4, 2
- Galactose metabolism: 4, 2
- Pyrimidine catabolism: 4, 1
- Cofactor and Prosthetic Group Metabolism: 4, 10
- Xylan Metabolism: 4, 3
- Central Metabolism: 4, 5
- Nucleotides and nucleic acids: 3, 1
- Glyoxylate Metabolism: 3, 1
- Nucleotides: 3, 2
- Purine metabolism (De novo): 3, 4
- Pyrimidine metabolism: 3, 2
- Redox Metabolism: 3, 2
- Alternate Carbon, Ascorbate and Aldarate Metabolism: 3, 1
- Terpenoid backbone biosynthesis: 3, 2
- Inorganic polyphosphates metabolism: 3, 2
- Fatty acid synthesis: 3, 2
- Mannan Metabolism: 3, 1
- Alternate Carbon and Nitrogen source, Dipeptide Metabolism: 2, 1
- Benzoate degradation: 2, 1
- Energy Production and Conversion: 2, 3
- Riboflavin metabolism: 2, 3
- Vitamins & Cofactor Biosynthesis: 2, 1
- Purine synthesis: 2, 1
- Transport of unknown mechanism: 2, 0
- TCA cycle: 2, 3
- Stickland Reaction: 2, 1
- Glycerolipid metabolism: 2, 3
- Tryptophan metabolism: 2, 3
- ROS Detoxification: 2, 7
- Fatty acid biosynthesis: 2, 1
- Folate biosynthesis: 2, 2
- NAD Metabolism: 2, 2
- Glucan Metabolism: 2, 2
- Glutathione metabolism: 2, 4
- Glyoxylate and dicarboxylate metabolism: 2, 1
- Amino acid metabolism: Valine, Leucine and Isoleucine biosynthesis: 2, 1
- Carbohydrates and related molecules: 2, 2
- Channel-type facilitator: 2, 4
- Biomass and maintenance functions: 2, 2
- Gluconeogenesis: 2, 2
- Vitamin B6 metabolism: 2, 2
- Pentose and glucuronate interconversions: 2, 1
- Aminosugar metabolism: 2, 1
- Ubiquinone and other terpenoid-quinone biosynthesis: 1, 0
- Cofactor and Prosthetic Group Biosynthesis, Thiamine Metabolism: 1, 0
- PHB byosynthesis: 1, 0
- Alternate Carbon, Butanediol Metabolism: 1, 3
- Coenzymes and prosthetic groups: 1, 1
- IMP Biosynthesis: 1, 0
- Ubiquinone Biosynthesis: 1, 1
- beta-Alanine metabolism: 1, 1
- Cofactor and Prosthetic Group Biosynthesis, Pantothenate and CoA Biosynthesis: 1, 1
- Urea cycle/amino group metabolism: 1, 1
- Cell Envelope Biosynthesis, Cellulose Metabolism: 1, 1
- Alternate Carbon and Nitrogen source, Nucleotide Metabolism: 1, 0
- Cellulose Metabolism: 1, 1
- Carbon metabolism: 1, 2
- Sulfite metabolism: 1, 1
- Lysine biosynthesis: 1, 1
- Methionine Salvage: 1, 1
- Glycolysis: 1, 3
- Membrane Metabolism: 1, 0
- Putative Transporters: 1, 0
- Amino acid metabolism: Alanine, Aspartate and Glutamate metabolism: 1, 1
- Calvin cycle/Pentose phosphate pathway: 1, 0
- Phenylacetyl-CoA pathway: 1, 1
- Aromatic Compounds Degradation, Toluene Pathway: 1, 0
- Citrate cycle (TCA cycle): 1, 1
- Fatty acid elongation: 1, 2
- L-alpha-aminoadipic acid (L-AAA) biosynthesis: 1, 0
- Laminarine Metabolism: 1, 2
- Alternate Carbon: 1, 1
- Cofactor and Prosthetic Group Biosynthesis, Terpenoid backbone biosynthesis: 1, 1
- Inositol phosphate metabolism: 1, 0
- Inositol Metabolism: 1, 1
- Nicotinate and nicotinamide metabolism: 1, 1
- Other: 1, 0
- Membrane bioenergetics: 1, 1
- Lysine degradation: 1, 1
- D-Arginine and D-ornithine metabolism: 1, 0
- Photorespiration/Glyoxylate Degredation: 1, 1
- Porphyrin and chlorophyll metabolism: 1, 0
- Aromatic Compounds Degradation, Phenylacetyl CoA Catabolom: 1, 1
- Glyoxylate Biosynthesis: 1, 0
- Phenylalanine metabolism: 1, 1
- Aromatic Compounds Degradation, Homogentisate pathway: 1, 2
- Translation: 1, 2
- Pyridoxine Metabolism: 1, 1
- PEP-dependent transporter: 1, 2
- Oxidoreduction of electron transfer metabolites: 1, 0
- FUM transport: 1, 0
- Thiamine metabolism: 1, 0
- UREA CYCLE: 1, 1

Biomass reaction Biomass reaction: 0.000223 10-Formyltetrahydrofolate [cytosol] + 0.513689 L-Alanine [cytosol] + 0.000223 S-Adenosyl-L-methionine [cytosol] + 0.295792 L-Arginine [cytosol] + 0.241055 L-Asparagine [cytosol] + 0.241055 L-Aspartate [cytosol] + 54.1248 ATP [cytosol] + 0.005205 Calcium [cytosol] + 0.005205 Chloride [cytosol] + 0.000576 Coenzyme A [cytosol] + 0.0001 Co2+ [cytosol] + 0.133508 CTP [cytosol] + 0.000709 Copper [cytosol] + 0.09158 L-Cysteine [cytosol] + 0.026166 DATP [cytosol] + 0.027017 DCTP [cytosol] + 0.027017 DGTP [cytosol] + 0.026166 DTTP [cytosol] + 0.000223 Flavin adenine dinucleotide oxidized [cytosol] + 0.006715 Fe2+ [cytosol] + 0.007808 Iron (Fe3+) [cytosol] + 0.26316 L-Glutamine [cytosol] + 0.26316 L-Glutamate [cytosol] + 0.612638 Glycine [cytosol] + 0.215096 GTP [cytosol] + 48.6015 H2O [cytosol] + 0.094738 L-Histidine [cytosol] + 0.290529 L-Isoleucine [cytosol] + 0.195193 Potassium [cytosol] + 0.019456 KDO(2)-lipid IV(A) [periplasm] + 0.450531 L-Leucine [cytosol] + 0.343161 L-Lysine [cytosol] + 0.153686 L-Methionine [cytosol] + 0.008675 Magnesium [cytosol] + 0.000223 5,10-Methylenetetrahydrofolate [cytosol] + 0.000691 Manganese [cytosol] + 0.0001 Menaquinol 8 [cytosol] + 0.013894 Two disacharide linked murein units, pentapeptide crosslinked tetrapeptide (A2pm->D-ala) (middle of chain) [periplasm] + 0.001831 Nicotinamide adenine dinucleotide [cytosol] + 0.000447 Nicotinamide adenine dinucleotide phosphate [cytosol] + 0.017868 Phosphatidylethanolamine (dihexadecanoyl, n-C16:0) [cytosol] + 0.045946 Phosphatidylethanolamine (dihexadecanoyl, n-C16:0) [periplasm] + 0.054154 Phosphatidylethanolamine (dihexadec-9enoyl, n-C16:1) [cytosol] + 0.02106 Phosphatidylethanolamine (dihexadec-9enoyl, n-C16:1) [periplasm] + 0.185265 L-Phenylalanine [cytosol] + 0.000223 Protoheme [cytosol] + 0.221055 L-Proline [cytosol] + 0.000223 Pyridoxal 5'-phosphate [cytosol] + 0.000223 Riboflavin C17H20N4O6 [cytosol] + 0.215792 L-Serine [cytosol] + 0.000223 Siroheme [cytosol] + 0.004338 Sulfate [cytosol] + 0.000223 5,6,7,8-Tetrahydrofolate [cytosol] + 0.000223 Thiamine diphosphate [cytosol] + 0.253687 L-Threonine [cytosol] + 0.056843 L-Tryptophan [cytosol] + 0.137896 L-Tyrosine [cytosol] + 0.144104 UTP [cytosol] + 0.423162 L-Valine [cytosol] + 0.000341 Zinc [cytosol] => 53.95 ADP [cytosol] + 53.95 H+ [cytosol] + 53.9457 Phosphate [cytosol] + 0.773903 Diphosphate [cytosol]